Histidine metabolism in an organism or community that the file does not name
Subsystem of Model Exported from COBRA Toolbox (emilpaulitz/PCM), a genome-scale metabolic model of an organism or community that the file does not name. It holds 13 reactions and 6 genes.

reaction | equation | compartment | EC | gene rule | PMID
1-(5-phospho-D-ribosyl)-ATP:diphosphate phospho-alpha-D-ribosyl-transferase | Diphosphate, Pyrophosphate + 1-(5-Phospho-D-ribosyl)-ATP + 3.84722 prot_G00228 => Adenosine 5-triphosphate + 6 H+, proton + 5-Phosphoribosyl 1-pyrophosphate | chloroplast | 2.4.2.17 | ATSah_0_1G18630 | -
1-(5-phospho-D-ribosyl)-ATP:diphosphate phospho-alpha-D-ribosyl-transferase (reversible) | Adenosine 5-triphosphate + 6 H+, proton + 5-Phosphoribosyl 1-pyrophosphate + 3.84722 prot_G00228 => Diphosphate, Pyrophosphate + 1-(5-Phospho-D-ribosyl)-ATP | chloroplast | 2.4.2.17 | ATSah_0_1G18630 | -
Phosphoribosyl-ATP pyrophosphohydrolase | H2O, water + 1-(5-Phospho-D-ribosyl)-ATP + 0.447002 prot_standard => Diphosphate, Pyrophosphate + 3 H+, proton + Phosphoribosyl-AMP | chloroplast | 3.6.1.31 | - | -
5-Amino-2-oxopentanoate:2-oxoglutarate aminotransferase | alpha-Ketoglutarate, 2-Oxoglutarate + H+, proton + L-Histidinol phosphate + 0.0254897 prot_G00330 => Glutamate + 3-(Imidazol-4-yl)-2-oxopropyl phosphate | chloroplast | 2.6.1.9 | ATSah_0_1G64040 | -
5-Amino-2-oxopentanoate:2-oxoglutarate aminotransferase (reversible) | Glutamate + 3-(Imidazol-4-yl)-2-oxopropyl phosphate + 0.00350278 prot_G00330 => alpha-Ketoglutarate, 2-Oxoglutarate + H+, proton + L-Histidinol phosphate | chloroplast | 2.6.1.9 | ATSah_0_1G64040 | -
5-Amino-2-oxopentanoate:2-oxoglutarate aminotransferase | alpha-Ketoglutarate, 2-Oxoglutarate + H+, proton + L-Histidinol phosphate + 0.0243499 prot_G01284 => Glutamate + 3-(Imidazol-4-yl)-2-oxopropyl phosphate | chloroplast | 2.6.1.9 | ATSah_0_5G18640 | -
5-Amino-2-oxopentanoate:2-oxoglutarate aminotransferase (reversible) | Glutamate + 3-(Imidazol-4-yl)-2-oxopropyl phosphate + 0.00334615 prot_G01284 => alpha-Ketoglutarate, 2-Oxoglutarate + H+, proton + L-Histidinol phosphate | chloroplast | 2.6.1.9 | ATSah_0_5G18640 | -
L-histidinol-phosphate phosphohydrolase | H2O, water + L-Histidinol phosphate + 0.447002 prot_standard => Orthophosphate + 2 H+, proton + L-histidinol | chloroplast | 3.1.3.15 | - | -
1-(5-phospho-D-ribosyl)-AMP 1,6-hydrolase | H2O, water + Phosphoribosyl-AMP + 0.447002 prot_standard => 5-(5-Phospho-D-ribosylaminoformimino)-1-(5-phosphoribosyl)-imidazole-4-carboxamide | chloroplast | 3.5.4.19 | - | -
N-(5'-phospho-D-ribosylformimino)-5-amino-1- (5''-phospho-D-ribosyl)-4-imidazolecarboxamide ketol-isomerase; | 5-(5-Phospho-D-ribosylaminoformimino)-1-(5-phosphoribosyl)-imidazole-4-carboxamide + 0.447002 prot_standard => N-(5'-Phospho-D-1'-ribulosylformimino)-5-amino-1-(5''-phospho-D-ribosyl)-4-imidazolecarboxamide | chloroplast | 5.3.1.16 | - | -
5-[(5-phospho-1-deoxy-D-ribulos-1-ylamino)methylideneamino]-1-(5-phospho-beta-D-ribosyl)imidazole-4-carboxamide D-erythro-1-(imidazol-4-yl)glycerol 3-phosphate-lyase (L-glutamine-hydrolysing; 5-amino-1-(5-phospho-beta-D-ribosyl)imidazole-4-carboxamide-forming) | Glutamine + N-(5'-Phospho-D-1'-ribulosylformimino)-5-amino-1-(5''-phospho-D-ribosyl)-4-imidazolecarboxamide + 1.83303 prot_G01081 => Glutamate + 3 H+, proton + D-erythro-1-(Imidazol-4-yl)glycerol 3-phosphate + 5-amino-1-(5-phospho-D-ribosyl)imidazole-4-carboxamide | chloroplast | 4.3.2.10 | ATSah_0_4G35190 | -
D-erythro-1-(Imidazol-4-yl)glycerol 3-phosphate hydro-lyase | D-erythro-1-(Imidazol-4-yl)glycerol 3-phosphate + 0.00676639 prot_G00866 => H2O, water + 3-(Imidazol-4-yl)-2-oxopropyl phosphate | chloroplast | 4.2.1.19 | ATSah_0_3G31600 | -
D-erythro-1-(Imidazol-4-yl)glycerol 3-phosphate hydro-lyase | D-erythro-1-(Imidazol-4-yl)glycerol 3-phosphate + 0.00680722 prot_G00973 => H2O, water + 3-(Imidazol-4-yl)-2-oxopropyl phosphate | chloroplast | 4.2.1.19 | ATSah_0_4G22860 | -